AGORA2 Helicobacter pylori R036d: Urea cycle
Organism: Helicobacter pylori R036d
5 reactions and 7 genes.
Reactions are grouped by the subsystem they have in other AGORA2 strains.

reaction | equation | compartment | EC | gene rule | PMID
Arginase | L-arginine + Water => Ornithine + Urea | cytoplasm | 3.5.3.1 | WP_000604406.1 or OUI_RS09850 | -
Glycine Amidinotransferase, Cytosolic | L-arginine + Glycine <=> guanidinoacetic acid + Ornithine | cytoplasm | 2.1.4.1 | OUI_RS10085 or WP_001155007.1 | -
Ornithine Decarboxylase | proton + Ornithine => Carbon dioxide + Putrescine | cytoplasm | 4.1.1.17 | OUI_RS03875 or WP_000483632.1 | -
Spermidine Synthase | S-Adenosylmethioninamine + Putrescine => 5-Methylthioadenosine + proton + Spermidine | cytoplasm | 2.5.1.16 | OUI_RS06950 | -
L-Glutamate 5-Semialdehyde Dehydratase (Spontaneous) | L-Glutamate 5-semialdehyde => 1-Pyrroline-5-carboxylate + Water + proton | cytoplasm | - | - | -

Genes: WP_000604406.1, OUI_RS09850, OUI_RS10085, WP_001155007.1, OUI_RS03875, WP_000483632.1, OUI_RS06950